Pathway: Biosynthesis of secondary metabolites - Triticum urartu (red wild einkorn wheat) (part 2 of 6)
KEGG pathway tua01110
Organism: Triticum urartu (red wild einkorn wheat) (Eukaryotes > Plants > Monocots > Grass family)
Projected from a reference pathway through KEGG orthologs, so not all of it need apply to this organism.

## Phylloquinone biosynthesis, chorismate (+ phytyl-PP) => phylloquinol (module M00932, complete in this genome)
(4) (1R,6R)-6-Hydroxy-2-succinylcyclohexa-2,4-diene-1-carboxylate <=> 2-Succinylbenzoate. 2-Succinylbenzoate + H2O <=> (1R,6R)-6-Hydroxy-2-succinylcyclohexa-2,4-diene-1-carboxylate (R04031, EC 4.2.1.113). Catalysed by isochorismate synthase / 2-succinyl-5-enolpyruvyl-6-hydroxy-3-cyclohexene-1-carboxylate synthase / 2-succinyl-6-hydroxy-2,4-cyclohexadiene-1-carboxylate synthase / o-succinylbenzoate synthase: PHYLLO.
(5) 2-Succinylbenzoate <=> 2-Succinylbenzoyl-CoA. ATP + 2-Succinylbenzoate + CoA <=> AMP + Diphosphate + 2-Succinylbenzoyl-CoA (R04030, EC 6.2.1.26). Catalysed by o-succinylbenzoate---CoA ligase: AAE14 (125522122).
(6) 2-Succinylbenzoyl-CoA <=> 1,4-Dihydroxy-2-naphthoyl-CoA. 2-Succinylbenzoyl-CoA <=> 1,4-Dihydroxy-2-naphthoyl-CoA + H2O (R07263, EC 4.1.3.36). Catalysed by naphthoate synthase: ECHID (125544302).
(7) 1,4-Dihydroxy-2-naphthoyl-CoA <=> 1,4-Dihydroxy-2-naphthoate. 1,4-Dihydroxy-2-naphthoyl-CoA + H2O <=> 1,4-Dihydroxy-2-naphthoate + CoA (R07262, EC 3.1.2.28). Catalysed by 1,4-dihydroxy-2-naphthoyl-CoA hydrolase: 125539755, 125542647, 125542651, 125547715, 125550297, 125550309.
(8) 1,4-Dihydroxy-2-naphthoate => 2-Carboxy-1,4-naphthoquinone. Reaction R12254. No gene is listed for this step.
(9) 2-Carboxy-1,4-naphthoquinone + Phytyl diphosphate <=> 2-Phytyl-1,4-naphthoquinone. Phytyl diphosphate + 2-Carboxy-1,4-naphthoquinone <=> 2-Phytyl-1,4-naphthoquinone + Diphosphate + CO2 (R12255, EC 2.5.1.130). Catalysed by 2-carboxy-1,4-naphthoquinone phytyltransferase: ABC4 (125552891), 125552893.
(10) 2-Phytyl-1,4-naphthoquinone <=> Demethylphylloquinol. 2-Phytyl-1,4-naphthoquinone + NADPH + H+ <=> Demethylphylloquinol + NADP+ (R11061, EC 1.6.5.12). Catalysed by demethylphylloquinone reductase: NDC1 (125525340).
(11) Demethylphylloquinol <=> Phylloquinol. Demethylphylloquinol + S-Adenosyl-L-methionine <=> Phylloquinol + S-Adenosyl-L-homocysteine (R04994, EC 2.1.1.329). Catalysed by demethylphylloquinol methyltransferase: 125529072, 125537429, 125538988.

## Riboflavin biosynthesis, plants and bacteria, GTP => riboflavin/FMN/FAD (module M00125, complete in this genome)
(1) GTP <=> 2,5-Diamino-6-(5-phospho-D-ribosylamino)pyrimidin-4(3H)-one. GTP + 4 H2O <=> Formate + 2,5-Diamino-6-(5-phospho-D-ribosylamino)pyrimidin-4(3H)-one + 2 Orthophosphate (R00425, EC 3.5.4.25). Catalysed by 3,4-dihydroxy 2-butanone 4-phosphate synthase / GTP cyclohydrolase II: LOC125513261 (125513261), LOC125520157 (125520157), RIBA3 (125520792), 125527401.
(2) 2,5-Diamino-6-(5-phospho-D-ribosylamino)pyrimidin-4(3H)-one <=> 5-Amino-6-(5'-phosphoribosylamino)uracil. 2,5-Diamino-6-(5-phospho-D-ribosylamino)pyrimidin-4(3H)-one + H2O <=> 5-Amino-6-(5'-phosphoribosylamino)uracil + Ammonia (R03459, EC 3.5.4.26). Catalysed by diaminohydroxyphosphoribosylaminopyrimidine deaminase / 5-amino-6-(5-phosphoribosylamino)uracil reductase: 125507616, 125515461, 125527543.
(3) 5-Amino-6-(5'-phosphoribosylamino)uracil <=> 5-Amino-6-(5'-phospho-D-ribitylamino)uracil. 5-Amino-6-(5'-phospho-D-ribitylamino)uracil + NADP+ <=> 5-Amino-6-(5'-phosphoribosylamino)uracil + NADPH + H+ (R03458, EC 1.1.1.193). Catalysed by diaminohydroxyphosphoribosylaminopyrimidine deaminase / 5-amino-6-(5-phosphoribosylamino)uracil reductase: 125507616, 125515461, 125527543.
(4) 5-Amino-6-(5'-phospho-D-ribitylamino)uracil <=> 5-Amino-6-(1-D-ribitylamino)uracil. 5-Amino-6-(5'-phospho-D-ribitylamino)uracil + H2O <=> 5-Amino-6-(1-D-ribitylamino)uracil + Orthophosphate (R07280, EC 3.1.3.104). Catalysed by FMN hydrolase / 5-amino-6-(5-phospho-D-ribitylamino)uracil phosphatase: 125550620, 125550624; 5-amino-6-(5-phospho-D-ribitylamino)uracil phosphatase: 125539377, 125539378, 125550162.
(5) New starting compound: D-Ribulose 5-phosphate <=> L-3,4-Dihydroxybutan-2-one 4-phosphate. D-Ribulose 5-phosphate <=> L-3,4-Dihydroxybutan-2-one 4-phosphate + Formate (R07281, EC 4.1.99.12). Catalysed by 3,4-dihydroxy 2-butanone 4-phosphate synthase / GTP cyclohydrolase II: LOC125513261, LOC125520157, RIBA3, 125527401.
(6) 5-Amino-6-(1-D-ribitylamino)uracil + L-3,4-Dihydroxybutan-2-one 4-phosphate <=> 6,7-Dimethyl-8-(D-ribityl)lumazine. 5-Amino-6-(1-D-ribitylamino)uracil + L-3,4-Dihydroxybutan-2-one 4-phosphate <=> 6,7-Dimethyl-8-(D-ribityl)lumazine + 2 H2O + Orthophosphate (R04457, EC 2.5.1.78). Catalysed by 6,7-dimethyl-8-ribityllumazine synthase: COS1 (125538868).
(7) 6,7-Dimethyl-8-(D-ribityl)lumazine <=> Riboflavin. 2 6,7-Dimethyl-8-(D-ribityl)lumazine <=> Riboflavin + 5-Amino-6-(1-D-ribitylamino)uracil (R00066, EC 2.5.1.9). Catalysed by riboflavin synthase: 125508184.
(8) Riboflavin <=> FMN. ATP + Riboflavin <=> ADP + FMN (R00549, EC 2.7.1.26). Catalysed by riboflavin kinase / FMN hydrolase: FMN/FHY (125508547), 125544785.
(9) FMN <=> FAD. ATP + FMN <=> Diphosphate + FAD (R00161, EC 2.7.7.2). Catalysed by FAD synthetase: 125509188.

## C5 isoprenoid biosynthesis, non-mevalonate pathway (module M00096, complete in this genome)
(1) D-Glyceraldehyde 3-phosphate + Pyruvate <=> 1-Deoxy-D-xylulose 5-phosphate. Pyruvate + D-Glyceraldehyde 3-phosphate <=> 1-Deoxy-D-xylulose 5-phosphate + CO2 (R05636, EC 2.2.1.7). Catalysed by 1-deoxy-D-xylulose-5-phosphate synthase: 125517667, 125528366, 125529186.
(2) 1-Deoxy-D-xylulose 5-phosphate <=> 2-C-Methyl-D-erythritol 4-phosphate. 2-C-Methyl-D-erythritol 4-phosphate + NADP+ <=> 1-Deoxy-D-xylulose 5-phosphate + NADPH + H+ (R05688, EC 1.1.1.267). Catalysed by 1-deoxy-D-xylulose-5-phosphate reductoisomerase: 125522297, 125542235.
(3) 2-C-Methyl-D-erythritol 4-phosphate <=> 4-(Cytidine 5'-diphospho)-2-C-methyl-D-erythritol. 2-C-Methyl-D-erythritol 4-phosphate + CTP <=> 4-(Cytidine 5'-diphospho)-2-C-methyl-D-erythritol + Diphosphate (R05633, EC 2.7.7.60). Catalysed by 2-C-methyl-D-erythritol 4-phosphate cytidylyltransferase: 125545565.
(4) 4-(Cytidine 5'-diphospho)-2-C-methyl-D-erythritol <=> 2-Phospho-4-(cytidine 5'-diphospho)-2-C-methyl-D-erythritol. 4-(Cytidine 5'-diphospho)-2-C-methyl-D-erythritol + ATP <=> 2-Phospho-4-(cytidine 5'-diphospho)-2-C-methyl-D-erythritol + ADP (R05634, EC 2.7.1.148). Catalysed by 4-diphosphocytidyl-2-C-methyl-D-erythritol kinase: CDPMEK (125545057).
(5) 2-Phospho-4-(cytidine 5'-diphospho)-2-C-methyl-D-erythritol <=> 2-C-Methyl-D-erythritol 2,4-cyclodiphosphate. 2-Phospho-4-(cytidine 5'-diphospho)-2-C-methyl-D-erythritol <=> 2-C-Methyl-D-erythritol 2,4-cyclodiphosphate + CMP (R05637, EC 4.6.1.12). Catalysed by 2-C-methyl-D-erythritol 2,4-cyclodiphosphate synthase: ISPF (125514125).
(6) 2-C-Methyl-D-erythritol 2,4-cyclodiphosphate <=> 1-Hydroxy-2-methyl-2-butenyl 4-diphosphate. 2-C-Methyl-D-erythritol 2,4-cyclodiphosphate + 2 Reduced ferredoxin <=> 1-Hydroxy-2-methyl-2-butenyl 4-diphosphate + H2O + 2 Oxidized ferredoxin (R08689, EC 1.17.7.1). Catalysed by (E)-4-hydroxy-3-methylbut-2-enyl-diphosphate synthase: 125513208, HDS (125529630). Alternatively: 1-Hydroxy-2-methyl-2-butenyl 4-diphosphate + H2O + Oxidized flavodoxin <=> 2-C-Methyl-D-erythritol 2,4-cyclodiphosphate + Reduced flavodoxin (R10859, EC 1.17.7.3). Catalysed by (E)-4-hydroxy-3-methylbut-2-enyl-diphosphate synthase: 125513208, HDS.
(7) 1-Hydroxy-2-methyl-2-butenyl 4-diphosphate <=> Isopentenyl diphosphate. 1-Hydroxy-2-methyl-2-butenyl 4-diphosphate + 2 Reduced ferredoxin + 2 H+ <=> Isopentenyl diphosphate + 2 Oxidized ferredoxin + H2O (R05884, EC 1.17.7.4). Catalysed by 4-hydroxy-3-methylbut-2-en-1-yl diphosphate reductase: HDR (125550543).
(8) Isopentenyl diphosphate <=> Dimethylallyl diphosphate (R01123, EC 5.3.3.2). Catalysed by isopentenyl-diphosphate Delta-isomerase: 125518423, 125536744.

## Mugineic acid biosynthesis, methionine => 3-epihydroxymugineic acid (module M00953, complete in this genome)
(1) L-Methionine <=> S-Adenosyl-L-methionine. Orthophosphate + Diphosphate + S-Adenosyl-L-methionine <=> ATP + L-Methionine + H2O (R00177, EC 2.5.1.6). Catalysed by S-adenosylmethionine synthetase: 125514020, 125514022, 125517549, SAM-2 (125543937), 125554651.
(2) S-Adenosyl-L-methionine <=> Nicotianamine. 3 S-Adenosyl-L-methionine <=> 3 5'-Methylthioadenosine + Nicotianamine (R00075, EC 2.5.1.43). Catalysed by nicotianamine synthase: 125511657, 125512992, 125513000, 125513062, 125514551, 125514663, 125527469, 125535178, 125535247, 125535551, 125540768, 125549185, 125553908, NAS4 (125553909).
(3) Nicotianamine <=> 3''-Deamino-3''-oxonicotianamine. Nicotianamine + 2-Oxoglutarate <=> 3''-Deamino-3''-oxonicotianamine + L-Glutamate (R07277, EC 2.6.1.80). Catalysed by nicotianamine aminotransferase: 125521156, 125536048.
(4) 3''-Deamino-3''-oxonicotianamine <=> 2'-Deoxymugineic acid. 2'-Deoxymugineic acid + NAD+ <=> 3''-Deamino-3''-oxonicotianamine + NADH + H+ (R07141, EC 1.1.1.285). Catalysed by 3''-deamino-3''-oxonicotianamine reductase: 125523862, 125534930, 125538422, 125538423, 125552360. Alternatively: 2'-Deoxymugineic acid + NADP+ <=> 3''-Deamino-3''-oxonicotianamine + NADPH + H+ (R07142, EC 1.1.1.285). Catalysed by 3''-deamino-3''-oxonicotianamine reductase: 125523862, 125534930, 125538422, 125538423, 125552360.
(5) 2'-Deoxymugineic acid <=> Mugineic acid. 2'-Deoxymugineic acid + 2-Oxoglutarate + Oxygen <=> Mugineic acid + Succinate + CO2 (R07185, EC 1.14.11.24). Catalysed by 2'-deoxymugineic-acid 2'-dioxygenase / mugineic-acid 3-dioxygenase: 125514132, 125514172, 125515769, 125516388, 125520118, 125521867, 125528513, 125528766, 125529970, 125548929.
(6) Mugineic acid <=> 3-Epihydroxymugineic acid. Mugineic acid + 2-Oxoglutarate + Oxygen <=> 3-Epihydroxymugineic acid + Succinate + CO2 (R07186, EC 1.14.11.25). Catalysed by 2'-deoxymugineic-acid 2'-dioxygenase / mugineic-acid 3-dioxygenase: 125514132, 125514172, 125515769, 125516388, 125520118, 125521867, 125528513, 125528766, 125529970, 125548929.
(7) From the product of step 4: 2'-Deoxymugineic acid <=> 3-Epihydroxy-2'-deoxymugineic acid. 2'-Deoxymugineic acid + 2-Oxoglutarate + Oxygen <=> 3-Epihydroxy-2'-deoxymugineic acid + Succinate + CO2 (R07187, EC 1.14.11.25). Catalysed by 2'-deoxymugineic-acid 2'-dioxygenase / mugineic-acid 3-dioxygenase: 125514132, 125514172, 125515769, 125516388, 125520118, 125521867, 125528513, 125528766, 125529970, 125548929.
(8) 3-Epihydroxy-2'-deoxymugineic acid <=> 3-Epihydroxymugineic acid. 3-Epihydroxy-2'-deoxymugineic acid + 2-Oxoglutarate + Oxygen <=> 3-Epihydroxymugineic acid + Succinate + CO2 (R12826, EC 1.14.11.24). Catalysed by 2'-deoxymugineic-acid 2'-dioxygenase / mugineic-acid 3-dioxygenase: 125514132, 125514172, 125515769, 125516388, 125520118, 125521867, 125528513, 125528766, 125529970, 125548929.

## Lysine biosynthesis, DAP aminotransferase pathway, aspartate => lysine (module M00527, complete in this genome)
(1) L-Aspartate <=> 4-Phospho-L-aspartate. ATP + L-Aspartate <=> ADP + 4-Phospho-L-aspartate (R00480, EC 2.7.2.4). Catalysed by aspartate kinase: 125527144, 125545829, 125553152, 125554977; bifunctional aspartokinase / homoserine dehydrogenase 1: 125508986.
(2) 4-Phospho-L-aspartate <=> L-Aspartate 4-semialdehyde. L-Aspartate 4-semialdehyde + Orthophosphate + NADP+ <=> 4-Phospho-L-aspartate + NADPH + H+ (R02291, EC 1.2.1.11). Catalysed by aspartate-semialdehyde dehydrogenase: 125510667.
(3) L-Aspartate 4-semialdehyde <=> (2S,4S)-4-Hydroxy-2,3,4,5-tetrahydrodipicolinate. L-Aspartate 4-semialdehyde + Pyruvate <=> (2S,4S)-4-Hydroxy-2,3,4,5-tetrahydrodipicolinate + H2O (R10147, EC 4.3.3.7). Catalysed by 4-hydroxy-tetrahydrodipicolinate synthase: 125539308, 125540035.
(4) (2S,4S)-4-Hydroxy-2,3,4,5-tetrahydrodipicolinate <=> 2,3,4,5-Tetrahydrodipicolinate. 2,3,4,5-Tetrahydrodipicolinate + NAD+ + H2O <=> (2S,4S)-4-Hydroxy-2,3,4,5-tetrahydrodipicolinate + NADH + H+ (R04198, EC 1.17.1.8). Catalysed by 4-hydroxy-tetrahydrodipicolinate reductase: LOC125528842 (125528842), 125531873, LOC125550301 (125550301). Alternatively: 2,3,4,5-Tetrahydrodipicolinate + NADP+ + H2O <=> (2S,4S)-4-Hydroxy-2,3,4,5-tetrahydrodipicolinate + NADPH + H+ (R04199, EC 1.17.1.8). Catalysed by 4-hydroxy-tetrahydrodipicolinate reductase: LOC125528842, 125531873, LOC125550301.
(5) 2,3,4,5-Tetrahydrodipicolinate <=> LL-2,6-Diaminoheptanedioate. LL-2,6-Diaminoheptanedioate + 2-Oxoglutarate <=> 2,3,4,5-Tetrahydrodipicolinate + L-Glutamate + H2O (R07613, EC 2.6.1.83). Catalysed by LL-diaminopimelate aminotransferase: 125519275, 125551944, 125552596.
(6) LL-2,6-Diaminoheptanedioate <=> meso-2,6-Diaminoheptanedioate (R02735, EC 5.1.1.7). Catalysed by diaminopimelate epimerase: 125508098.
(7) meso-2,6-Diaminoheptanedioate <=> L-Lysine. meso-2,6-Diaminoheptanedioate <=> L-Lysine + CO2 (R00451, EC 4.1.1.20). Catalysed by diaminopimelate decarboxylase: 125515240.

## Ascorbate biosynthesis, plants, fructose-6P => ascorbate (module M00114, complete in this genome)
(1) D-Fructose 6-phosphate <=> D-Mannose 6-phosphate. D-Mannose 6-phosphate <=> D-Fructose 6-phosphate (R00772, EC 5.3.1.8). Catalysed by mannose-6-phosphate isomerase: 125542444, 125551308, 125551310.
(2) D-Mannose 6-phosphate <=> D-Mannose 1-phosphate (R01818, EC 5.4.2.8). Catalysed by phosphomannomutase: PMM (125540431).
(3) D-Mannose 1-phosphate <=> GDP-mannose. GTP + D-Mannose 1-phosphate <=> Diphosphate + GDP-mannose (R00885, EC 2.7.7.13). Catalysed by mannose-1-phosphate guanylyltransferase: 125529346, 125545275, 125552547.
(4) GDP-mannose <=> GDP-L-galactose (R00889, EC 5.1.3.18). Catalysed by GDP-D-mannose 3', 5'-epimerase: 125510022, 125529293.
(5) GDP-L-galactose <=> beta-L-Galactose 1-phosphate. GDP-L-galactose + D-Mannose 1-phosphate <=> beta-L-Galactose 1-phosphate + GDP-mannose (R07678, EC 2.7.7.69). Catalysed by GDP-L-galactose phosphorylase: 125507808, 125508235, 125545487, 125550914.
(6) beta-L-Galactose 1-phosphate <=> L-Galactose. beta-L-Galactose 1-phosphate + H2O <=> L-Galactose + Orthophosphate (R07674, EC 3.1.3.93). Catalysed by inositol-phosphate phosphatase / L-galactose 1-phosphate phosphatase: VTC4 (125551778); inositol-phosphate phosphatase / L-galactose 1-phosphate phosphatase / histidinol-phosphatase: IMPL2.
(7) L-Galactose <=> L-Galactono-1,4-lactone. L-Galactose + NAD+ <=> L-Galactono-1,4-lactone + NADH + H+ (R07675, EC 1.1.1.316). Catalysed by L-galactose dehydrogenase: 125529237.
(8) L-Galactono-1,4-lactone <=> Ascorbate. L-Galactono-1,4-lactone + 2 Ferricytochrome c <=> Ascorbate + 2 Ferrocytochrome c + 2 H+ (R00640, EC 1.3.2.3). Catalysed by L-galactono-1,4-lactone dehydrogenase: GLDH (125508638).

## Gibberellin A4/A1 biosynthesis, plants, GA12/GA53 => GA4/GA1 (module M00928, complete in this genome)
(1) Gibberellin A12 <=> Gibberellin A15 open lactone. Gibberellin A12 + 2-Oxoglutarate + Oxygen <=> Gibberellin A15 open lactone + Succinate + CO2 (R06322, EC 1.14.11.12). Catalysed by gibberellin-44 dioxygenase: 125518907, 125545584, 125553254, 125553255.
(2) Gibberellin A15 open lactone <=> Gibberellin A24. Gibberellin A15 open lactone + 2-Oxoglutarate + Oxygen <=> Gibberellin A24 + Succinate + CO2 + H2O (R06323, EC 1.14.11.12). Catalysed by gibberellin-44 dioxygenase: 125518907, 125545584, 125553254, 125553255.
(3) Gibberellin A24 <=> Gibberellin A9. Gibberellin A24 <=> Gibberellin A9 + CO2 (R06326, EC 1.14.11.12). Catalysed by gibberellin-44 dioxygenase: 125518907, 125545584, 125553254, 125553255.
(4) Gibberellin A9 <=> Gibberellin A4. Gibberellin A9 + 2-Oxoglutarate + Oxygen <=> Gibberellin A4 + Succinate + CO2 (R06336, EC 1.14.11.15). Catalysed by gibberellin 3beta-dioxygenase: 125548046.
(5) New starting compound: Gibberellin A53 <=> Gibberellin A44 diacid. Gibberellin A53 + 2-Oxoglutarate + Oxygen <=> Gibberellin A44 diacid + Succinate + CO2 (R05097, EC 1.14.11.12). Catalysed by gibberellin-44 dioxygenase: 125518907, 125545584, 125553254, 125553255.
(6) Gibberellin A44 diacid <=> Gibberellin A19. Gibberellin A44 diacid + 2-Oxoglutarate + Oxygen <=> Gibberellin A19 + Succinate + CO2 + H2O (R03806, EC 1.14.11.12). Catalysed by gibberellin-44 dioxygenase: 125518907, 125545584, 125553254, 125553255.
(7) Gibberellin A19 <=> Gibberellin A20. Gibberellin A19 + 2 2-Oxoglutarate + 2 Oxygen <=> Gibberellin A20 + 3 CO2 + 2 Succinate + H2O (R03807, EC 1.14.11.12). Catalysed by gibberellin-44 dioxygenase: 125518907, 125545584, 125553254, 125553255.
(8) Gibberellin A20 <=> Gibberellin A1. Gibberellin A20 + 2-Oxoglutarate + Oxygen <=> Gibberellin A1 + Succinate + CO2 (R03009, EC 1.14.11.15). Catalysed by gibberellin 3beta-dioxygenase: 125548046.

## Shikimate pathway, phosphoenolpyruvate + erythrose-4P => chorismate (module M00022, complete in this genome)
(1) Phosphoenolpyruvate + D-Erythrose 4-phosphate <=> 2-Dehydro-3-deoxy-D-arabino-heptonate 7-phosphate. Phosphoenolpyruvate + D-Erythrose 4-phosphate + H2O <=> 2-Dehydro-3-deoxy-D-arabino-heptonate 7-phosphate + Orthophosphate (R01826, EC 2.5.1.54). Catalysed by 3-deoxy-7-phosphoheptulonate synthase: 125513633, 125536199.
(2) 2-Dehydro-3-deoxy-D-arabino-heptonate 7-phosphate <=> 3-Dehydroquinate. 2-Dehydro-3-deoxy-D-arabino-heptonate 7-phosphate <=> 3-Dehydroquinate + Orthophosphate (R03083, EC 4.2.3.4). Catalysed by 3-dehydroquinate synthase: 125510178.
(3) 3-Dehydroquinate <=> 3-Dehydroshikimate. 3-Dehydroquinate <=> 3-Dehydroshikimate + H2O (R03084, EC 4.2.1.10). Catalysed by 3-dehydroquinate dehydratase / shikimate dehydrogenase: MEE32 (125508456), 125543787.
(4) 3-Dehydroshikimate <=> Shikimate. Shikimate + NADP+ <=> 3-Dehydroshikimate + NADPH + H+ (R02413, EC 1.1.1.25). Catalysed by 3-dehydroquinate dehydratase / shikimate dehydrogenase: MEE32, 125543787.
(5) Shikimate <=> Shikimate 3-phosphate. ATP + Shikimate <=> ADP + Shikimate 3-phosphate (R02412, EC 2.7.1.71). Catalysed by shikimate kinase: 125514601, 125523163, SK1 (125540132).
(6) Shikimate 3-phosphate <=> 5-O-(1-Carboxyvinyl)-3-phosphoshikimate. Phosphoenolpyruvate + Shikimate 3-phosphate <=> Orthophosphate + 5-O-(1-Carboxyvinyl)-3-phosphoshikimate (R03460, EC 2.5.1.19). Catalysed by 3-phosphoshikimate 1-carboxyvinyltransferase: 125520103.
(7) 5-O-(1-Carboxyvinyl)-3-phosphoshikimate <=> Chorismate. 5-O-(1-Carboxyvinyl)-3-phosphoshikimate <=> Chorismate + Orthophosphate (R01714, EC 4.2.3.5). Catalysed by chorismate synthase: EMB1144 (125552243).

## C5 isoprenoid biosynthesis, mevalonate pathway (module M00095, complete in this genome)
(1) Acetyl-CoA <=> Acetoacetyl-CoA. 2 Acetyl-CoA <=> CoA + Acetoacetyl-CoA (R00238, EC 2.3.1.16, 2.3.1.9). Catalysed by acetyl-CoA C-acetyltransferase: 125507025, 125527965; acetyl-CoA acyltransferase 1: 125508303, 125530907.
(2) Acetoacetyl-CoA + Acetyl-CoA <=> (S)-3-Hydroxy-3-methylglutaryl-CoA. (S)-3-Hydroxy-3-methylglutaryl-CoA + CoA <=> Acetyl-CoA + H2O + Acetoacetyl-CoA (R01978, EC 2.3.3.10). Catalysed by hydroxymethylglutaryl-CoA synthase: 125508364, 125511451, 125511469, 125520557.
(3) (S)-3-Hydroxy-3-methylglutaryl-CoA <=> (R)-Mevalonate. (R)-Mevalonate + CoA + 2 NADP+ <=> (S)-3-Hydroxy-3-methylglutaryl-CoA + 2 NADPH + 2 H+ (R02082, EC 1.1.1.34). Catalysed by hydroxymethylglutaryl-CoA reductase (NADPH): 125514343, HMG1 (125519905), 125530574.
(4) (R)-Mevalonate <=> (R)-5-Phosphomevalonate. ATP + (R)-Mevalonate <=> ADP + (R)-5-Phosphomevalonate (R02245, EC 2.7.1.36). Catalysed by mevalonate kinase: MK (125540332).
(5) (R)-5-Phosphomevalonate <=> (R)-5-Diphosphomevalonate. ATP + (R)-5-Phosphomevalonate <=> ADP + (R)-5-Diphosphomevalonate (R03245, EC 2.7.4.2). Catalysed by phosphomevalonate kinase: 125552262.
(6) (R)-5-Diphosphomevalonate <=> Isopentenyl diphosphate. ATP + (R)-5-Diphosphomevalonate <=> ADP + Orthophosphate + Isopentenyl diphosphate + CO2 (R01121, EC 4.1.1.33). Catalysed by diphosphomevalonate decarboxylase: 125508570, 125510973, 125523663, 125546284.
(7) Isopentenyl diphosphate <=> Dimethylallyl diphosphate. Reaction R01123 (125518423, 125536744), as in step 8 of module M00096.

## Tryptophan biosynthesis, chorismate => tryptophan (module M00023, complete in this genome)
(1) Chorismate <=> Anthranilate. Chorismate + Ammonia <=> Anthranilate + Pyruvate + H2O (R00985, EC 4.1.3.27). Catalysed by anthranilate synthase component I: 125511260, 125552229; anthranilate synthase component II: 125538607, 125542436. Alternatively: Chorismate + L-Glutamine <=> Anthranilate + Pyruvate + L-Glutamate (R00986, EC 4.1.3.27). Catalysed by anthranilate synthase component I: 125511260, 125552229; anthranilate synthase component II: 125538607, 125542436.
(2) Anthranilate <=> N-(5-Phospho-D-ribosyl)anthranilate. N-(5-Phospho-D-ribosyl)anthranilate + Diphosphate <=> Anthranilate + 5-Phospho-alpha-D-ribose 1-diphosphate (R01073, EC 2.4.2.18). Catalysed by anthranilate phosphoribosyltransferase: 125511316, TRP1 (125543828).
(3) N-(5-Phospho-D-ribosyl)anthranilate <=> 1-(2-Carboxyphenylamino)-1-deoxy-D-ribulose 5-phosphate (R03509, EC 5.3.1.24). Catalysed by phosphoribosylanthranilate isomerase: 125522953.
(4) 1-(2-Carboxyphenylamino)-1-deoxy-D-ribulose 5-phosphate <=> Indoleglycerol phosphate. 1-(2-Carboxyphenylamino)-1-deoxy-D-ribulose 5-phosphate <=> Indoleglycerol phosphate + CO2 + H2O (R03508, EC 4.1.1.48). Catalysed by indole-3-glycerol phosphate synthase: 125530429, 125538623, 125555978.
(5) Indoleglycerol phosphate <=> L-Tryptophan. L-Serine + Indoleglycerol phosphate <=> L-Tryptophan + D-Glyceraldehyde 3-phosphate + H2O (R02722, EC 4.2.1.20). Catalysed by tryptophan synthase alpha chain: 125530960, 125531679; tryptophan synthase beta chain: 125519157; tryptophan synthase beta chain: TSBTYPE2 (125525703).

## Glyoxylate cycle (module M00012, complete in this genome)
(1) Acetyl-CoA + Oxaloacetate <=> Citrate. Citrate + CoA <=> Acetyl-CoA + H2O + Oxaloacetate (R00351, EC 2.3.3.1). Catalysed by citrate synthase: 125510774, 125517598.
(2) Citrate <=> cis-Aconitate. Citrate <=> cis-Aconitate + H2O (R01325, EC 4.2.1.3). Catalysed by aconitate hydratase: 125521472, 125530875, 125531209, 125543650.
(3) cis-Aconitate <=> Isocitrate. Isocitrate <=> cis-Aconitate + H2O (R01900, EC 4.2.1.3). Catalysed by aconitate hydratase: 125521472, 125530875, 125531209, 125543650.
(4) Isocitrate <=> Glyoxylate. Isocitrate <=> Succinate + Glyoxylate (R00479, EC 4.1.3.1). Catalysed by isocitrate/methylisocitrate lyase: ICL (125536811).
(5) Acetyl-CoA + Glyoxylate <=> (S)-Malate. (S)-Malate + CoA <=> Acetyl-CoA + H2O + Glyoxylate (R00472, EC 2.3.3.9). Catalysed by malate synthase: MLS (125538786).
(6) (S)-Malate <=> Oxaloacetate. (S)-Malate + NAD+ <=> Oxaloacetate + NADH + H+ (R00342, EC 1.1.1.37). Catalysed by malate dehydrogenase: 125531389; malate dehydrogenase: 125506937, 125520151, 125525771, 125530156, 125530273, 125544281, 125544286.

## Threonine biosynthesis, aspartate => homoserine => threonine (module M00018, complete in this genome)
(1) L-Aspartate <=> 4-Phospho-L-aspartate. Reaction R00480 (125527144, 125545829, 125553152, 125554977, 125508986), as in step 1 of module M00527.
(2) 4-Phospho-L-aspartate <=> L-Aspartate 4-semialdehyde. Reaction R02291 (125510667), as in step 2 of module M00527.
(3) L-Aspartate 4-semialdehyde <=> L-Homoserine. L-Homoserine + NAD+ <=> L-Aspartate 4-semialdehyde + NADH + H+ (R01773, EC 1.1.1.3). Catalysed by homoserine dehydrogenase: 125508766; bifunctional aspartokinase / homoserine dehydrogenase 1: 125508986. Alternatively: L-Homoserine + NADP+ <=> L-Aspartate 4-semialdehyde + NADPH + H+ (R01775, EC 1.1.1.3). Catalysed by homoserine dehydrogenase: 125508766; bifunctional aspartokinase / homoserine dehydrogenase 1: 125508986.
(4) L-Homoserine <=> O-Phospho-L-homoserine. ATP + L-Homoserine <=> ADP + O-Phospho-L-homoserine (R01771, EC 2.7.1.39). Catalysed by homoserine kinase: 125539775.
(5) O-Phospho-L-homoserine <=> L-Threonine. O-Phospho-L-homoserine + H2O <=> L-Threonine + Orthophosphate (R01466, EC 4.2.3.1). Catalysed by threonine synthase: 125529466, 125544481.

## Flavanone biosynthesis, phenylalanine => naringenin (module M00137, complete in this genome)
(1) L-Phenylalanine <=> trans-Cinnamate. Reaction R00697 (125513870, 125513871, 125528418, 125528663, 125536554, 125536720, 125539132, 125539133, 125539134, 125539135, 125539136, 125539137, 125544157, 125544164, 125544174, 125549968, 125550027, 125547568, 125547608), as in step 1 of module M00039.
(2) trans-Cinnamate <=> 4-Coumarate. Reaction R02253 (125511525, 125521274, 125535269, 125543167, 125543192, 125545152), as in step 2 of module M00039.
(3) 4-Coumarate <=> p-Coumaroyl-CoA. Reaction R01616 (4CL3, 125525016, 125528918, 125530354, 125533397, 125536026, ACOS5, 125545951, 125545954, 125552649, 125553526, 125553529), as in step 4 of module M00039.
(4) p-Coumaroyl-CoA <=> Naringenin chalcone. p-Coumaroyl-CoA + 3 Malonyl-CoA <=> Naringenin chalcone + 4 CoA + 3 CO2 (R01613, EC 2.3.1.74). Catalysed by chalcone synthase: 125530353, 125531106, 125534703, 125535123, 125535126, 125537724, 125540157.
(5) Naringenin chalcone <=> Naringenin. Naringenin <=> Naringenin chalcone (R02446, EC 5.5.1.6). Catalysed by chalcone isomerase: CHIL (125508746), 125511297.

## Cyanogenic glycoside biosynthesis, tyrosine => dhurrin (module M00369, complete in this genome)
(1) L-Tyrosine <=> N-Hydroxy-L-tyrosine. L-Tyrosine + Oxygen + [Reduced NADPH---hemoprotein reductase] <=> N-Hydroxy-L-tyrosine + [Oxidized NADPH---hemoprotein reductase] + H2O (R00730, EC 1.14.14.36). Catalysed by tyrosine N-monooxygenase: 125516067, 125516660, 125518600, 125524712, 125525533, 125525885, 125548685, 125554390.
(2) N-Hydroxy-L-tyrosine <=> N,N-Dihydroxy-L-tyrosine. N-Hydroxy-L-tyrosine + Oxygen + [Reduced NADPH---hemoprotein reductase] <=> N,N-Dihydroxy-L-tyrosine + [Oxidized NADPH---hemoprotein reductase] + H2O (R04460, EC 1.14.14.36). Catalysed by tyrosine N-monooxygenase: 125516067, 125516660, 125518600, 125524712, 125525533, 125525885, 125548685, 125554390.
(3) N,N-Dihydroxy-L-tyrosine <=> (E)-4-Hydroxyphenylacetaldoxime. N,N-Dihydroxy-L-tyrosine <=> (E)-4-Hydroxyphenylacetaldehyde oxime + CO2 + H2O (R07190, EC 1.14.14.36). Catalysed by tyrosine N-monooxygenase: 125516067, 125516660, 125518600, 125524712, 125525533, 125525885, 125548685, 125554390.
(4) (E)-4-Hydroxyphenylacetaldoxime <=> (S)-4-Hydroxymandelonitrile. (E)-4-Hydroxyphenylacetaldehyde oxime + [Reduced NADPH---hemoprotein reductase] + Oxygen <=> (S)-4-Hydroxymandelonitrile + [Oxidized NADPH---hemoprotein reductase] + 2 H2O (R05728, EC 1.14.14.37). Catalysed by 4-hydroxyphenylacetaldehyde oxime monooxygenase: 125506544, 125507185, 125507186, 125519012, 125520908, 125521830, 125525404, 125530820, 125534714, 125534716, 125540626, 125546339, 125546342, 125553160, 125554388, 125554970, 125556349.
(5) (S)-4-Hydroxymandelonitrile <=> Dhurrin. UDP-glucose + (S)-4-Hydroxymandelonitrile <=> UDP + Dhurrin (R04296, EC 2.4.1.85). Catalysed by cyanohydrin beta-glucosyltransferase: 125509738, 125520930.

## Abscisic acid biosynthesis, plants, 9'-cis-neoxanthin/9-cis-violaxanthin => abscisic acid (module M00372, complete in this genome)
(1) 9'-cis-Neoxanthin <=> Xanthoxin. 9'-cis-Neoxanthin + Oxygen <=> Xanthoxin + C25-Allenic-apo-aldehyde (R06952, EC 1.13.11.51). Catalysed by 9-cis-epoxycarotenoid dioxygenase: 125507669, 125507698, 125510509, NCED4 (125514277), 125536833.
(2) New starting compound: 9-cis-Violaxanthin <=> Xanthoxin. 9-cis-Violaxanthin + Oxygen <=> Xanthoxin + C25-Epoxy-apo-aldehyde (R06953, EC 1.13.11.51). Catalysed by 9-cis-epoxycarotenoid dioxygenase: 125507669, 125507698, 125510509, NCED4, 125536833.
(3) Xanthoxin <=> Abscisic aldehyde. Xanthoxin + NAD+ <=> Abscisic aldehyde + NADH + H+ (R06954, EC 1.1.1.288). Catalysed by xanthoxin dehydrogenase: ABA2 (125511092).
(4) Abscisic aldehyde <=> Abscisate. Abscisic aldehyde + H2O + Oxygen <=> Abscisate + Hydrogen peroxide (R06957, EC 1.2.3.14). Catalysed by abscisic-aldehyde oxidase: 125522901, 125525922, 125537379.

## Leucine biosynthesis, 2-oxoisovalerate => 2-oxoisocaproate (module M00432, complete in this genome)
(1) 3-Methyl-2-oxobutanoic acid + Acetyl-CoA <=> alpha-Isopropylmalate. alpha-Isopropylmalate + CoA <=> Acetyl-CoA + 3-Methyl-2-oxobutanoic acid + H2O (R01213, EC 2.3.3.13). Catalysed by 2-isopropylmalate synthase: 125508676, 125515519, 125522766.
(2) alpha-Isopropylmalate <=> (2R,3S)-3-Isopropylmalate. alpha-Isopropylmalate <=> 2-Isopropylmaleate + H2O (R03968, EC 4.2.1.33). Catalysed by 3-isopropylmalate/(R)-2-methylmalate dehydratase large subunit: IIL1 (125512496); 3-isopropylmalate/(R)-2-methylmalate dehydratase small subunit: 125513963. Then: (2R,3S)-3-Isopropylmalate <=> 2-Isopropylmaleate + H2O (R04001, EC 4.2.1.33). Catalysed by 3-isopropylmalate/(R)-2-methylmalate dehydratase large subunit: IIL1; 3-isopropylmalate/(R)-2-methylmalate dehydratase small subunit: 125513963.
(3) (2R,3S)-3-Isopropylmalate => 4-Methyl-2-oxopentanoate. (2R,3S)-3-Isopropylmalate + NAD+ <=> (2S)-2-Isopropyl-3-oxosuccinate + NADH + H+ (R04426, EC 1.1.1.85). Catalysed by 3-isopropylmalate dehydrogenase: 125529502, 125540364. Then: 4-Methyl-2-oxopentanoate + CO2 <=> (2S)-2-Isopropyl-3-oxosuccinate (R01652). Non-enzymatic.

## Melatonin biosynthesis, plants, tryptophan => serotonin => melatonin (module M00936, complete in this genome)
(1) L-Tryptophan <=> Tryptamine. L-Tryptophan <=> Tryptamine + CO2 (R00685, EC 4.1.1.105, 4.1.1.28). Catalysed by aromatic-L-amino-acid/L-tryptophan decarboxylase: 125508366, 125511644, 125513004, 125519537, 125521192, 125521529, 125522835, 125534329, 125534331, 125534332, 125534642, 125541537, 125547056, 125547057, 125547470, 125547601, 125547628, 125548916, 125549528.
(2) Tryptamine <=> Serotonin. Tryptamine + [Reduced NADPH---hemoprotein reductase] + Oxygen <=> Serotonin + [Oxidized NADPH---hemoprotein reductase] + H2O (R12659, EC 1.14.14.186). Catalysed by tryptamine 5-hydroxylase: 125516194, 125523631.
(3) Serotonin <=> N-Acetylserotonin. Acetyl-CoA + Serotonin <=> CoA + N-Acetylserotonin (R02911, EC 2.3.1.87). Catalysed by aralkylamine N-acetyltransferase: 125521785, 125525307.
(4) N-Acetylserotonin <=> Melatonin. S-Adenosyl-L-methionine + N-Acetylserotonin <=> S-Adenosyl-L-homocysteine + Melatonin (R03130, EC 2.1.1.4). Catalysed by caffeic acid 3-O-methyltransferase / acetylserotonin O-methyltransferase / flavone 3'-O-methyltransferase: 125519037, 125519563; acetylserotonin O-methyltransferase, plant: 125534490, 125534493, 125542690.

## Xanthophyll cycle (module M01046, complete in this genome)
(1) Violaxanthin <=> Antheraxanthin. Violaxanthin + Ascorbate <=> Antheraxanthin + Dehydroascorbate + H2O (R07178, EC 1.23.5.1). Catalysed by violaxanthin de-epoxidase: NPQ1 (125537746).
(2) Antheraxanthin <=> Zeaxanthin. Antheraxanthin + Ascorbate <=> Zeaxanthin + Dehydroascorbate + H2O (R07179, EC 1.23.5.1). Catalysed by violaxanthin de-epoxidase: NPQ1.
(3) Zeaxanthin <=> Antheraxanthin. Zeaxanthin + 2 Reduced ferredoxin + 2 H+ + Oxygen <=> Antheraxanthin + 2 Oxidized ferredoxin + H2O (R06946, EC 1.14.15.21). Catalysed by zeaxanthin epoxidase: ABA1 (125529059).
(4) Antheraxanthin <=> Violaxanthin. Antheraxanthin + 2 Reduced ferredoxin + 2 H+ + Oxygen <=> Violaxanthin + 2 Oxidized ferredoxin + H2O (R06947, EC 1.14.15.21). Catalysed by zeaxanthin epoxidase: ABA1.

## Zeaxanthin biosynthesis, lycopene => beta-carotene => zeaxanthin (module M01045, complete in this genome)
(1) Lycopene <=> gamma-Carotene (R05341, EC 5.5.1.19). Catalysed by lycopene beta-cyclase: LYC (125512115).
(2) gamma-Carotene <=> beta-Carotene (R03824, EC 5.5.1.19). Catalysed by lycopene beta-cyclase: LYC.
(3) beta-Carotene <=> beta-Cryptoxanthin. beta-Carotene + 2 Reduced ferredoxin + H+ + Oxygen <=> beta-Cryptoxanthin + 2 Oxidized ferredoxin + H2O (R07558, EC 1.14.15.24). Catalysed by beta-carotene 3-hydroxylase: 125529683.
(4) beta-Cryptoxanthin <=> Zeaxanthin. beta-Cryptoxanthin + 2 Reduced ferredoxin + H+ + Oxygen <=> Zeaxanthin + 2 Oxidized ferredoxin + H2O (R07559, EC 1.14.15.24). Catalysed by beta-carotene 3-hydroxylase: 125529683.

## Ethylene biosynthesis, methionine => ethylene (module M00368, complete in this genome)
(1) L-Methionine <=> S-Adenosyl-L-methionine. Reaction R00177 (125514020, 125514022, 125517549, SAM-2, 125554651), as in step 1 of module M00953.
(2) S-Adenosyl-L-methionine <=> 1-Aminocyclopropane-1-carboxylate. S-Adenosyl-L-methionine <=> 1-Aminocyclopropane-1-carboxylate + 5'-Methylthioadenosine (R00179, EC 4.4.1.14). Catalysed by 1-aminocyclopropane-1-carboxylate synthase: 125532278, ACS7 (125547985), 125553478.
(3) 1-Aminocyclopropane-1-carboxylate <=> Ethylene. 1-Aminocyclopropane-1-carboxylate + Ascorbate + Oxygen <=> Ethylene + Cyanide ion + Dehydroascorbate + CO2 + 2 H2O (R07214, EC 1.14.17.4). Catalysed by aminocyclopropanecarboxylate oxidase: 125509541, 125509542, 125514797, 125514798, ACO1 (125523651), 125549626, 125549642, 125553613.

## C10-C20 isoprenoid biosynthesis, bacteria (module M00364, complete in this genome)
(1) Dimethylallyl diphosphate + Isopentenyl diphosphate <=> Geranyl diphosphate. Dimethylallyl diphosphate + Isopentenyl diphosphate <=> Diphosphate + Geranyl diphosphate (R01658, EC 2.5.1.1). Catalysed by farnesyl diphosphate synthase: 125527446, 125544452; geranylgeranyl diphosphate synthase, type II: GGR (125514046), 125514400, 125514429, 125515889; geranyl diphosphate synthase: GPS1 (125520562), 125520780.
(2) Geranyl diphosphate + Isopentenyl diphosphate <=> trans,trans-Farnesyl diphosphate. Geranyl diphosphate + Isopentenyl diphosphate <=> Diphosphate + trans,trans-Farnesyl diphosphate (R02003, EC 2.5.1.10). Catalysed by farnesyl diphosphate synthase: 125527446, 125544452; geranylgeranyl diphosphate synthase, type II: GGR, 125514400, 125514429, 125515889.
